Path2Models BMID000000140774: Caprolactam degradation
Organism: Enterobacter cloacae subsp. cloacae (strain ATCC 13047 / DSM 30054 / NBRC 13535 / NCDC 279-56)
2 reactions and 4 genes.
The model assigns no subsystems; reactions are grouped by the KEGG pathway of their KEGG reaction, so a group may be only a fragment of its pathway. Arrows are two-way because the pipeline did not curate directions.

1. (3S)-3-hydroxyacyl-CoA hydro-lyase, EC 4.2.1.17
   H2O + 2,3-didehydroadipoyl-CoA <=> 3-hydroxyadipyl-CoA  (intracellular)
   Genes: ECL_02148 or ECL_03682 or ECL_04951
   KEGG R06942

2. (S)-3-hydroxyacyl-CoA:NAD+ oxidoreductase, EC 1.1.1.157, 1.1.1.35
   H(+) + NADH(2-) + 3-oxoadipyl-CoA(5-) <=> 3-hydroxyadipyl-CoA + NAD(+)  (intracellular)
   Genes: ECL_02146 or ECL_03682 or ECL_04951
   KEGG R06941

Genes: ECL_02148, ECL_03682, ECL_04951, ECL_02146